De Novo Triacylglycerol Biosynthesis TG(20:4(5Z,8Z,11Z,14Z)/22:2(13Z,16Z)/22:5(4Z,7Z,10Z,13Z,16Z)) (SMP0076839, PW077855)

Organism: Bos taurus
Category: Metabolic

Summary:
A triglyceride (TG, triacylglycerol, TAG, or triacylglyceride) is an ester derived from glycerol and three fatty acids. Triglycerides are the main constituents of body fat in humans and other animals, as well as vegetable fat. They are also present in the blood to enable the bidirectional transference of adipose fat and blood glucose from the liver, and are a major component of human skin oils (Wikipedia). De novo biosynthesis of triglycerides is also known as the phosphatidic acid pathway, and it is mainly associated with the liver and adipose tissue. All membrane-localized enzymes are coloured dark green in the image. First, dihydroxyacetone phosphate (or glycerone phosphate) from glycolysis is used by the cytosolic enzyme glycerol-3-phosphate dehydrogenase [NAD(+)] to synthesize sn-glycerol 3-phosphate. Second, the mitochondrial outer membrane enzyme glycerol-3-phosphate acyltransferase esterifies an acyl-group to the sn-1 position of sn-glycerol 3-phosphate to form 1-acyl-sn-glycerol 3-phosphate (lysophosphatidic acid or LPA). The next three steps are localized to the endoplasmic reticulum membrane. The enzyme 1-acyl-sn-glycerol-3-phosphate acyltransferase converts LPA into phosphatidic acid (1,2-diacyl-sn-glycerol 3-phosphate) by esterifying an acyl-group to the sn-2 position of the glycerol backbone. Next, magnesium-dependent phosphatidate phosphatase catalyzes the conversion of phosphatidic acid into diacylglycerol. Last, the enzyme diacylglycerol O-acyltransferase synthesizes triacylglycerol from diacylglycerol and a fatty acyl-CoA.

Reactions and transport:
1. NADH + Dihydroxyacetone phosphate + Hydrogen Ion => NAD + Glycerol 3-phosphate; catalysed by Glycerol-3-phosphate dehydrogenase [NAD(+)], cytoplasmic (GPD1)
2. Arachidonyl-CoA + Glycerol 3-phosphate => Coenzyme A + LPA(20:4(5Z,8Z,11Z,14Z)/0:0); catalysed by Dihydroxyacetone phosphate acyltransferase (GNPAT)
3. Transport: LPA(20:4(5Z,8Z,11Z,14Z)/0:0) [Mitochondrial Outer Membrane] => LPA(20:4(5Z,8Z,11Z,14Z)/0:0) [Endoplasmic Reticulum Membrane]
4. LPA(20:4(5Z,8Z,11Z,14Z)/0:0) + Docosadienoyl-CoA => Coenzyme A + PA(20:4(5Z,8Z,11Z,14Z)/22:2(13Z,16Z)); catalysed by 1-acyl-sn-glycerol-3-phosphate acyltransferase alpha (AGPAT1)
5. Water + PA(20:4(5Z,8Z,11Z,14Z)/22:2(13Z,16Z)) => DG(20:4(5Z,8Z,11Z,14Z)/22:2(13Z,16Z)/0:0) + Phosphate; catalysed by Lipin 1 (LPIN1)
6. DG(20:4(5Z,8Z,11Z,14Z)/22:2(13Z,16Z)/0:0) + Osbondoyl-CoA => Coenzyme A + TG(20:4(5Z,8Z,11Z,14Z)/22:2(13Z,16Z)/22:5(4Z,7Z,10Z,13Z,16Z)); catalysed by Diacylglycerol O-acyltransferase 1 (DGAT1)

Linked pathways:
Glycolysis via Dihydroxyacetone phosphate

Proteins:
Glycerol-3-phosphate dehydrogenase [NAD(+)], cytoplasmic (GPD1, Q5EA88); Dihydroxyacetone phosphate acyltransferase (GNPAT, A4IF87); Lipin 1 (LPIN1, E1BPE8); Diacylglycerol O-acyltransferase 1 (DGAT1, Q8MK44); 1-acyl-sn-glycerol-3-phosphate acyltransferase alpha (AGPAT1, Q95JH2)

Metabolites:
Arachidonyl-CoA; Coenzyme A; DG(20:4(5Z,8Z,11Z,14Z)/22:2(13Z,16Z)/0:0); Dihydroxyacetone phosphate; Docosadienoyl-CoA; Glycerol 3-phosphate; Hydrogen Ion; LPA(20:4(5Z,8Z,11Z,14Z)/0:0); NAD; NADH; Osbondoyl-CoA; PA(20:4(5Z,8Z,11Z,14Z)/22:2(13Z,16Z)); Phosphate; TG(20:4(5Z,8Z,11Z,14Z)/22:2(13Z,16Z)/22:5(4Z,7Z,10Z,13Z,16Z)); Water